Bacillus subtilis subsp. subtilis str. 168 SEED model (ModelSEED/ProjectNotebooks): Valine degradation
Organism: Bacillus subtilis subsp. subtilis str. 168
6 reactions and 8 genes.

1. 2-Methylpropanoyl-CoA:oxygen 2,3-oxidoreductase (rxn01923), EC 1.3.99.2
   O2 + 2 Isobutyryl-CoA => 2 H2O + 2 Methacrylyl-CoA  (cytosol)
   Genes: peg.2419

2. (S)-3-Hydroxyisobutyryl-CoA hydro-lyase (rxn02949), EC 4.2.1.17
   H2O + Methacrylyl-CoA <=> (S)-3-Hydroxyisobutyryl-CoA  (cytosol)
   Genes: (peg.1719) or (peg.2857)

3. 3-Hydroxy-2-methylpropanoate:NAD+ oxidoreductase (rxn01480), EC 1.1.1.31
   NAD + 3-Hydroxyisobutyrate <=> NADH + H+ + 3-Oxo-2-methylpropanoate  (cytosol)
   Genes: (peg.2420) or (peg.3289)

4. 2-methylpropanoyl-CoA:enzyme N6-(dihydrolipoyl)lysine (rxn01925), EC 2.3.1.168
   Dihydrolipoamide + Isobutyryl-CoA <=> CoA + S-(2-Methylpropionyl)-dihydrolipoamide  (cytosol)
   Genes: peg.2407

5. rxn07431, EC 1.2.4.4
   Lipoamide + 2-Methyl-1-hydroxypropyl-TPP <=> TPP + S-(2-Methylpropionyl)-dihydrolipoamide  (cytosol)
   Genes: peg.2408 and peg.2409

6. rxn07430, EC 1.2.4.4
   TPP + H+ + 3-Methyl-2-oxobutanoate => CO2 + 2-Methyl-1-hydroxypropyl-TPP  (cytosol)
   Genes: peg.2408 and peg.2409

Genes: peg.2419, peg.1719, peg.2857, peg.2408, peg.2409, peg.2420, peg.3289, peg.2407